formaldehyde assimilation I (serine pathway) in an organism or community that the file does not name
Subsystem of SRR22360832_bin.28 (ParkinsonLab/Chicken_microbiome), a genome-scale metabolic model of an organism or community that the file does not name. It holds 5 reactions and 3 genes.

1. D-Glycerate:NAD+ 2-oxidoreductase, EC 1.1.1.81
   NAD + Glycerate ⇌ H+ + NADH + Hydroxypyruvate  (cytosol)
   Genes: k141_40778_30222_31163

2. D-Glycerate:NADP+ 2-oxidoreductase, EC 1.1.1.81
   NADP + Glycerate ⇌ H+ + NADPH + Hydroxypyruvate  (cytosol)
   Genes: k141_40778_30222_31163

3. 2-Phospho-D-glycerate 2,3-phosphomutase, EC 5.4.2.12
   2-Phospho-D-glycerate ⇌ 3-Phosphoglycerate  (cytosol)
   Genes: k141_42635_27886_26372

4. 5,10-Methylenetetrahydrofolate:glycine hydroxymethyltransferase, EC 2.1.2.1
   H2O + Glycine + 5-10-Methylenetetrahydrofolate ⇌ L-Serine + Tetrahydrofolate  (cytosol)
   Genes: k141_94166_24841_23603

5. 5,10-methylenetetrahydromethanopterin:glycine hydroxymethyltransferase, EC 2.1.2.1
   L-Serine + H4MPT → H2O + Glycine + 5,10-Methylenetetrahydromethanopterin  (cytosol)
   Genes: k141_94166_24841_23603 Closed in the default model.

Genes: k141_94166_24841_23603, k141_40778_30222_31163, k141_42635_27886_26372